One subsystem of BiGGr 562_34086, a genome-scale metabolic model of Escherichia coli (genome 562.34086): 132 reactions and 107 genes.
The model file names no subsystems; reactions are grouped by the subsystem or pathway that their identifiers have in BiGG, VMH, KEGG or MetaCyc, so a group may be only a fragment of its pathway.

1. N-acetylmuramate transport via diffusion (extracellular to periplasm)
   N-Acetylmuramate [extracellular space] -> N-Acetylmuramate [periplasm]
   Genes: NAKBLPNE_00144 or NAKBLPNE_03055 or NAKBLPNE_03635 or NAKBLPNE_02922

2. N-acetylmuramate transport via PEP:Pyr PTS (periplasm)
   N-Acetylmuramate [periplasm] + phosphonatoenolpyruvate [cytosol] -> N-acetyl-beta-muramate 6-phosphate [cytosol] + pyruvate [cytosol]
   Genes: NAKBLPNE_02708 and NAKBLPNE_02709 and NAKBLPNE_02710 and NAKBLPNE_02696

3. Nitrate reductase (Ubiquinol-8)
   nitrate [periplasm] + ubiquinol-8 [cytosol] -> H2O [periplasm] + nitrite [periplasm] + ubiquinone-8 [cytosol]
   Genes: NAKBLPNE_02933 and NAKBLPNE_02936 and NAKBLPNE_02934 and NAKBLPNE_02932 and NAKBLPNE_02935

4. Nitrite Reductase (Menaquinole-8, periplasm)
   2 hydron [periplasm] + 3 menaquinol-8 [cytosol] + nitrite [periplasm] -> 2 H2O [periplasm] + 3 menaquinone-8 [cytosol] + ammonium [periplasm]
   Genes: NAKBLPNE_00776 and NAKBLPNE_00775 and NAKBLPNE_00774 and NAKBLPNE_00773

5. DsbA protein reoxidation reaction (anaerobic)
   Periplasmic protein disulfide isomerase I (reduced) [periplasm] + menaquinone-8 [cytosol] -> Periplasmic protein disulfide isomerase I (oxidized) [periplasm] + menaquinol-8 [cytosol]
   Genes: NAKBLPNE_03386 and NAKBLPNE_01059

6. Nitrate reductase (Menaquinol-8) (periplasm)
   2 hydron [cytosol] + menaquinol-8 [cytosol] + nitrate [cytosol] -> H2O [cytosol] + 2 hydron [periplasm] + menaquinone-8 [cytosol] + nitrite [cytosol]
   Genes: (NAKBLPNE_03786 and NAKBLPNE_03787 and NAKBLPNE_03785 and NAKBLPNE_03784) or (NAKBLPNE_03436 and NAKBLPNE_03439 and NAKBLPNE_03438 and NAKBLPNE_03437)

7. thymidine transport in via proton symport (periplasm)
   hydron [periplasm] + thymidine [periplasm] <-> hydron [cytosol] + thymidine [cytosol]
   Genes: NAKBLPNE_02722

8. adenosine transport in via proton symport (periplasm)
   adenosine [periplasm] + hydron [periplasm] <-> adenosine [cytosol] + hydron [cytosol]
   Genes: NAKBLPNE_02722

9. cytidine transport in via proton symport (periplasm)
   cytidine [periplasm] + hydron [periplasm] <-> cytidine [cytosol] + hydron [cytosol]
   Genes: NAKBLPNE_02722

10. Nitrate reductase (Ubiquinol-8) (periplasm)
   2 hydron [cytosol] + nitrate [cytosol] + ubiquinol-8 [cytosol] -> H2O [cytosol] + 2 hydron [periplasm] + nitrite [cytosol] + ubiquinone-8 [cytosol]
   Genes: (NAKBLPNE_03786 and NAKBLPNE_03787 and NAKBLPNE_03785 and NAKBLPNE_03784) or (NAKBLPNE_03436 and NAKBLPNE_03439 and NAKBLPNE_03438 and NAKBLPNE_03437)

11. Coprogen transport via ton system (extracellular)
   Coprogen [extracellular space] + hydron [periplasm] -> Coprogen [periplasm] + hydron [cytosol]
   Genes: NAKBLPNE_03215 and NAKBLPNE_03463 and NAKBLPNE_02024 and NAKBLPNE_02023

12. Coprogen transport via ABC system (periplasm)
   ATP(4-) [cytosol] + Coprogen [periplasm] + H2O [cytosol] -> ADP(3-) [cytosol] + Coprogen [cytosol] + hydron [cytosol] + phosphate [cytosol]
   Genes: NAKBLPNE_00234 and NAKBLPNE_00232 and NAKBLPNE_00233

13. Ferric-dicitrate transport via ton system (extracellular)
   Fe(III)dicitrate [extracellular space] + hydron [periplasm] -> Fe(III)dicitrate [periplasm] + hydron [cytosol]
   Genes: NAKBLPNE_03463 and NAKBLPNE_02024 and NAKBLPNE_02023 and NAKBLPNE_00528

14. Iron transport from ferric-dicitrate via ABC system (periplasm)
   ATP(4-) [cytosol] + Fe(III)dicitrate [periplasm] + H2O [cytosol] -> ADP(3-) [cytosol] + 2 citrate(3-) [cytosol] + iron(3+) [cytosol] + hydron [cytosol] + phosphate [cytosol]
   Genes: NAKBLPNE_00524 and NAKBLPNE_00525 and NAKBLPNE_00526 and NAKBLPNE_00527

15. Fe-enterobactin transport via ton system (extracellular)
   Fe-enterobactin [extracellular space] + hydron [periplasm] -> Fe-enterobactin [periplasm] + hydron [cytosol]
   Genes: NAKBLPNE_05050 and NAKBLPNE_03463 and NAKBLPNE_02024 and NAKBLPNE_02023

16. Fe-enterobactin transport via ABC system (periplasm)
   ATP(4-) [cytosol] + Fe-enterobactin [periplasm] + H2O [cytosol] -> ADP(3-) [cytosol] + Fe-enterobactin [cytosol] + hydron [cytosol] + phosphate [cytosol]
   Genes: NAKBLPNE_05044 and NAKBLPNE_05041 and NAKBLPNE_05043 and NAKBLPNE_05045

17. Ferroxamine (minus Fe3) secretion (to extracellular)
   Ferroxamine minus Fe(3) [periplasm] + hydron [periplasm] -> Ferroxamine minus Fe(3) [extracellular space] + hydron [cytosol]

18. Fe(III)hydroxamate unloaded secretion (extracellular)
   Fe(III)hydoxamate, unloaded [periplasm] + hydron [periplasm] -> Fe(III)hydoxamate, unloaded [extracellular space] + hydron [cytosol]

19. Ferroxamine (minus Fe3) secretion (to periplasm)
   Ferroxamine minus Fe(3) [cytosol] + hydron [periplasm] -> Ferroxamine minus Fe(3) [periplasm] + hydron [cytosol]

20. Ferrichrome (minus Fe) secretion (to periplasm)
   Ferrichrome minus Fe(III) [cytosol] + hydron [periplasm] -> Ferrichrome minus Fe(III) [periplasm] + hydron [cytosol]

21. Ferrichrome (minus Fe) secretion (to extracellular)
   Ferrichrome minus Fe(III) [periplasm] + hydron [periplasm] -> Ferrichrome minus Fe(III) [extracellular space] + hydron [cytosol]

22. Nitrite Reductase (Ubiquinole-8, periplasm)
   2 hydron [periplasm] + nitrite [periplasm] + 3 ubiquinol-8 [cytosol] -> 2 H2O [periplasm] + ammonium [periplasm] + 3 ubiquinone-8 [cytosol]
   Genes: NAKBLPNE_00776 and NAKBLPNE_00775 and NAKBLPNE_00774 and NAKBLPNE_00773

23. GlcNAc-anhMurNAc tripeptide transport in via proton symport (periplasm)
   N-Acetyl-D-glucosamine(anhydrous)N-Acetylmuramyl-tripeptide [periplasm] + hydron [periplasm] -> N-Acetyl-D-glucosamine(anhydrous)N-Acetylmuramyl-tripeptide [cytosol] + hydron [cytosol]
   Genes: NAKBLPNE_05237

24. GlcNAc-anhMurNAc tetrapeptide transport in via proton symport (periplasm)
   N-Acetyl-D-glucosamine(anhydrous)N-Acetylmuramyl-tetrapeptide [periplasm] + hydron [periplasm] -> N-Acetyl-D-glucosamine(anhydrous)N-Acetylmuramyl-tetrapeptide [cytosol] + hydron [cytosol]
   Genes: NAKBLPNE_05237

25. GlcNAc-anhMurNAc transport in via proton symport (periplasm)
   N-Acetyl-D-glucosamine(anhydrous)N-Acetylmuramic acid [periplasm] + hydron [periplasm] -> N-Acetyl-D-glucosamine(anhydrous)N-Acetylmuramic acid [cytosol] + hydron [cytosol]
   Genes: NAKBLPNE_05237

26. Coprogen unloaded secretion
   Coprogen unloaded (no Fe(III)) [cytosol] + hydron [periplasm] -> Coprogen unloaded (no Fe(III)) [periplasm] + hydron [cytosol]

27. Coprogen unloaded secretion (extracellular)
   Coprogen unloaded (no Fe(III)) [periplasm] + hydron [periplasm] -> Coprogen unloaded (no Fe(III)) [extracellular space] + hydron [cytosol]

28. Ferrichrome transport via ton system (extracellular)
   Ferrichrome [extracellular space] + hydron [periplasm] -> Ferrichrome [periplasm] + hydron [cytosol]
   Genes: NAKBLPNE_03463 and NAKBLPNE_02024 and NAKBLPNE_02023 and NAKBLPNE_00235

29. Ferrichrome transport via ABC system (periplasm)
   ATP(4-) [cytosol] + Ferrichrome [periplasm] + H2O [cytosol] -> ADP(3-) [cytosol] + Ferrichrome [cytosol] + hydron [cytosol] + phosphate [cytosol]
   Genes: NAKBLPNE_00232 and NAKBLPNE_00233 and NAKBLPNE_00234

30. Aerobactin transport via ton system (extracellular)
   Aerobactin [extracellular space] + hydron [periplasm] -> Aerobactin [periplasm] + hydron [cytosol]

31. Aerobactin transport via ABC system (periplasm)
   Aerobactin [periplasm] + ATP(4-) [cytosol] + H2O [cytosol] -> ADP(3-) [cytosol] + Aerobactin [cytosol] + hydron [cytosol] + phosphate [cytosol]
   Genes: NAKBLPNE_00234 and NAKBLPNE_00232 and NAKBLPNE_00233

32. Fe(III)hydroxamine transport via ton system (extracellular)
   Fe(III)hydroxamate [extracellular space] + hydron [periplasm] -> Fe(III)hydroxamate [periplasm] + hydron [cytosol]
   Genes: NAKBLPNE_03463 and NAKBLPNE_02024 and NAKBLPNE_02023 and NAKBLPNE_00235

33. Ferric-dicitrate transport via ABC system (periplasm)
   ATP(4-) [cytosol] + Fe(III)hydroxamate [periplasm] + H2O [cytosol] -> ADP(3-) [cytosol] + Fe(III)hydroxamate [cytosol] + hydron [cytosol] + phosphate [cytosol]
   Genes: NAKBLPNE_00234 and NAKBLPNE_00233 and NAKBLPNE_00232

34. Fe(III)hydroxamate unloaded secretion
   Fe(III)hydoxamate, unloaded [cytosol] + hydron [periplasm] -> Fe(III)hydoxamate, unloaded [periplasm] + hydron [cytosol]

35. Ferric 2,3-dihydroxybenzoylserine transport via ton system (extracellular)
   Ferric 2,3-dihydroxybenzoylserine [extracellular space] + hydron [periplasm] -> Ferric 2,3-dihydroxybenzoylserine [periplasm] + hydron [cytosol]
   Genes: (NAKBLPNE_03463 and NAKBLPNE_02024 and NAKBLPNE_02023 and NAKBLPNE_04824) or (NAKBLPNE_03463 and NAKBLPNE_02024 and NAKBLPNE_02023 and NAKBLPNE_02983)

36. Ferroxamine transport via ton system (extracellular)
   Generic ferrioxamine-Fe-III [extracellular space] + hydron [periplasm] -> Generic ferrioxamine-Fe-III [periplasm] + hydron [cytosol]
   Genes: NAKBLPNE_00235 and NAKBLPNE_03463 and NAKBLPNE_02024 and NAKBLPNE_02023

37. Ferroxamine transport via ABC system (periplasm)
   ATP(4-) [cytosol] + Generic ferrioxamine-Fe-III [periplasm] + H2O [cytosol] -> ADP(3-) [cytosol] + Generic ferrioxamine-Fe-III [cytosol] + hydron [cytosol] + phosphate [cytosol]
   Genes: NAKBLPNE_00233 and NAKBLPNE_00232 and NAKBLPNE_00234

38. 2,3-diaminopropionate transport in via proton symport
   2,3-diaminopropionate [periplasm] + hydron [periplasm] -> 2,3-diaminopropionate [cytosol] + hydron [cytosol]

39. Fusidic acid transport via TolC system
   Fusidic acid [periplasm] + hydron [periplasm] -> Fusidic acid [extracellular space] + hydron [cytosol]
   Genes: (NAKBLPNE_05208 and NAKBLPNE_01994 and NAKBLPNE_05209) or (NAKBLPNE_05208 and NAKBLPNE_01994 and NAKBLPNE_02663)

40. Fusidic acid transport via diffusion (extracellular to periplasm)
   Fusidic acid [extracellular space] <-> Fusidic acid [periplasm]
   Genes: NAKBLPNE_02922 or NAKBLPNE_03055 or NAKBLPNE_03635 or NAKBLPNE_00144

41. Indole transport via proton symport, irreversible (periplasm)
   hydron [periplasm] + 3H-indole [periplasm] -> hydron [cytosol] + 3H-indole [cytosol]
   Genes: NAKBLPNE_01872

42. 1-O-methyl-Beta-D-glucuronate transport via proton symport (periplasm)
   hydron [periplasm] + 1-O-methyl-Beta-D-glucuronate [periplasm] -> hydron [cytosol] + 1-O-methyl-Beta-D-glucuronate [cytosol]
   Genes: NAKBLPNE_03951

43. Nitrate reductase (Menaquinol-8) (periplasm)
   menaquinol-8 [cytosol] + nitrate [periplasm] -> H2O [periplasm] + menaquinone-8 [cytosol] + nitrite [periplasm]
   Genes: NAKBLPNE_02932 and NAKBLPNE_02935 and NAKBLPNE_02936

44. L-ascorbate transport via PEP:Pyr PTS (periplasm)
   L-ascorbic acid [periplasm] + phosphonatoenolpyruvate [cytosol] -> L-ascorbate-6-phosphate [cytosol] + pyruvate [cytosol]
   Genes: NAKBLPNE_00623 and NAKBLPNE_00625 and NAKBLPNE_02710 and NAKBLPNE_02709 and NAKBLPNE_00624

45. Maltotriose transport via diffusion (extracellular to periplasm) irreversible
   Maltotriose [extracellular space] -> Maltotriose [periplasm]
   Genes: NAKBLPNE_05270

46. Maltotriose transport via ABC system (periplasm)
   ATP(4-) [cytosol] + H2O [cytosol] + Maltotriose [periplasm] -> ADP(3-) [cytosol] + hydron [cytosol] + Maltotriose [cytosol] + phosphate [cytosol]
   Genes: NAKBLPNE_00812 and NAKBLPNE_00810 and NAKBLPNE_00813 and NAKBLPNE_00814

47. MaltotetraoseMaltotriose transport via diffusion (extracellular to periplasm) irreversible
   Maltotetraose [extracellular space] -> Maltotetraose [periplasm]
   Genes: NAKBLPNE_05270

48. Maltotetraose transport via ABC system (periplasm)
   ATP(4-) [cytosol] + H2O [cytosol] + Maltotetraose [periplasm] -> ADP(3-) [cytosol] + hydron [cytosol] + Maltotetraose [cytosol] + phosphate [cytosol]
   Genes: NAKBLPNE_00813 and NAKBLPNE_00814 and NAKBLPNE_00812 and NAKBLPNE_00810

49. MaltopentaoseMaltotriose transport via diffusion (extracellular to periplasm) irreversible
   Maltopentaose [extracellular space] -> Maltopentaose [periplasm]
   Genes: NAKBLPNE_05270

50. Maltopentaose transport via ABC system (periplasm)
   ATP(4-) [cytosol] + H2O [cytosol] + Maltopentaose [periplasm] -> ADP(3-) [cytosol] + hydron [cytosol] + Maltopentaose [cytosol] + phosphate [cytosol]
   Genes: NAKBLPNE_00810 and NAKBLPNE_00814 and NAKBLPNE_00813 and NAKBLPNE_00812

51. Thiosulfate transport via diffusion (extracellular to periplasm)
   Thiosulfate [extracellular space] <-> Thiosulfate [periplasm]
   Genes: NAKBLPNE_00144 or NAKBLPNE_03055 or NAKBLPNE_03635 or NAKBLPNE_02922

52. Thiosulfate transport via ABC system (periplasm)
   ATP(4-) [cytosol] + H2O [cytosol] + Thiosulfate [periplasm] -> ADP(3-) [cytosol] + hydron [cytosol] + phosphate [cytosol] + Thiosulfate [cytosol]
   Genes: (NAKBLPNE_02702 and NAKBLPNE_02703 and NAKBLPNE_02701 and NAKBLPNE_00971) or (NAKBLPNE_02703 and NAKBLPNE_02700 and NAKBLPNE_02701 and NAKBLPNE_02702)

53. Lipid (cold) A transport via ABC system (periplasm)
   ATP(4-) [cytosol] + H2O [cytosol] + Cold adapted KDO(2)-lipid (A) [cytosol] -> ADP(3-) [cytosol] + hydron [cytosol] + Cold adapted KDO(2)-lipid (A) [periplasm] + phosphate [cytosol]
   Genes: NAKBLPNE_03040

54. Cold lipid A transport via ABC system (periplasm to extracellular)
   ATP(4-) [cytosol] + H2O [cytosol] + Cold adapted KDO(2)-lipid (A) [periplasm] -> ADP(3-) [cytosol] + hydron [cytosol] + Cold adapted KDO(2)-lipid (A) [extracellular space] + phosphate [cytosol]
   Genes: NAKBLPNE_00552 and NAKBLPNE_00553 and NAKBLPNE_01834 and NAKBLPNE_01832 and NAKBLPNE_01833 and NAKBLPNE_00334 and NAKBLPNE_04993

55. D-methionine transport via diffusion (extracellular to periplasm)
   D-Methionine [extracellular space] <-> D-Methionine [periplasm]
   Genes: NAKBLPNE_00144 or NAKBLPNE_03055 or NAKBLPNE_03635 or NAKBLPNE_02922

56. D-methionine transport via ABC system (periplasm)
   ATP(4-) [cytosol] + H2O [cytosol] + D-Methionine [periplasm] -> ADP(3-) [cytosol] + hydron [cytosol] + D-Methionine [cytosol] + phosphate [cytosol]
   Genes: NAKBLPNE_00184 and NAKBLPNE_00183 and NAKBLPNE_00185

57. 1,4-alpha-D-glucan transport via diffusion (extracellular to periplasm) irreversible
   1,4-alpha-D-glucan [extracellular space] -> 1,4-alpha-D-glucan [periplasm]
   Genes: NAKBLPNE_05270

58. 1,4-alpha-D-glucan transport via ABC system (periplasm)
   1,4-alpha-D-glucan [periplasm] + ATP(4-) [cytosol] + H2O [cytosol] -> 1,4-alpha-D-glucan [cytosol] + ADP(3-) [cytosol] + hydron [cytosol] + phosphate [cytosol]
   Genes: NAKBLPNE_00814 and NAKBLPNE_00812 and NAKBLPNE_00810 and NAKBLPNE_00813

59. LalaDgluMdapDala (pentapeptide) transport via diffusion (extracellular to periplasm)
   L-alanine-D-glutamate-meso-2,6-diaminoheptanedioate-D-alanine [extracellular space] <-> L-alanine-D-glutamate-meso-2,6-diaminoheptanedioate-D-alanine [periplasm]
   Genes: NAKBLPNE_00144 or NAKBLPNE_03055 or NAKBLPNE_03635 or NAKBLPNE_02922

60. Tetrapeptide (LalaDgluMdapDala) transport via ABC system (periplasm)
   L-alanine-D-glutamate-meso-2,6-diaminoheptanedioate-D-alanine [periplasm] + ATP(4-) [cytosol] + H2O [cytosol] -> L-alanine-D-glutamate-meso-2,6-diaminoheptanedioate-D-alanine [cytosol] + ADP(3-) [cytosol] + hydron [cytosol] + phosphate [cytosol]
   Genes: (NAKBLPNE_03454 and NAKBLPNE_03458 and NAKBLPNE_03455 and NAKBLPNE_03456 and NAKBLPNE_03457) or (NAKBLPNE_02959 and NAKBLPNE_02956 and NAKBLPNE_02958 and NAKBLPNE_02957)

61. LalaDgluMdap (tripeptide) transport via diffusion (extracellular to periplasm)
   L-alanine-D-glutamate-meso-2,6-diaminoheptanedioate [extracellular space] <-> L-alanine-D-glutamate-meso-2,6-diaminoheptanedioate [periplasm]
   Genes: NAKBLPNE_00144 or NAKBLPNE_03055 or NAKBLPNE_03635 or NAKBLPNE_02922

62. Tripeptide (LalaDgluMdap) transport via ABC system (periplasm)
   L-alanine-D-glutamate-meso-2,6-diaminoheptanedioate [periplasm] + ATP(4-) [cytosol] + H2O [cytosol] -> L-alanine-D-glutamate-meso-2,6-diaminoheptanedioate [cytosol] + ADP(3-) [cytosol] + hydron [cytosol] + phosphate [cytosol]
   Genes: (NAKBLPNE_03456 and NAKBLPNE_03458 and NAKBLPNE_03455 and NAKBLPNE_03617 and NAKBLPNE_03457) or (NAKBLPNE_02959 and NAKBLPNE_02956 and NAKBLPNE_02958 and NAKBLPNE_02957) or (NAKBLPNE_03456 and NAKBLPNE_03458 and NAKBLPNE_03457 and NAKBLPNE_03455 and NAKBLPNE_03454)

63. GlcNAc-anhMurNAc transport via diffusion (extracellular to periplasm)
   N-Acetyl-D-glucosamine(anhydrous)N-Acetylmuramic acid [extracellular space] <-> N-Acetyl-D-glucosamine(anhydrous)N-Acetylmuramic acid [periplasm]
   Genes: NAKBLPNE_00144 or NAKBLPNE_03055 or NAKBLPNE_03635 or NAKBLPNE_02922

64. Transport (cytoplasm to periplasm)
   Undecaprenyl phosphate-4-amino-4-deoxy-L-arabinose [cytosol] -> Undecaprenyl phosphate-4-amino-4-deoxy-L-arabinose [periplasm]
   Genes: NAKBLPNE_02869 and NAKBLPNE_02870

65. 2-Acyl-sn-glycero-3-phosphoethanolamine (n-C12:0) transporter via facilitated diffusion (periplasm)
   2-Acyl-sn-glycero-3-phosphoethanolamine (n-C12:0) [periplasm] -> 2-Acyl-sn-glycero-3-phosphoethanolamine (n-C12:0) [cytosol]
   Genes: NAKBLPNE_02276

66. 2-Acyl-sn-glycero-3-phosphatidate (n-C12:0) transporter via facilitated diffusion (periplasm)
   2-dodecanoyl-sn-glycerol 3-phosphate [periplasm] -> 2-dodecanoyl-sn-glycerol 3-phosphate [cytosol]
   Genes: NAKBLPNE_02276

67. 2-Acyl-sn-glycero-3-phosphoglycerol (n-C18:0) transporter via facilitated diffusion (periplasm)
   2-Acyl-sn-glycero-3-phosphoglycerol (n-C18:0) [periplasm] -> 2-Acyl-sn-glycero-3-phosphoglycerol (n-C18:0) [cytosol]
   Genes: NAKBLPNE_02276

68. 2-Acyl-sn-glycero-3-phosphoglycerol (n-C14:1) transporter via facilitated diffusion (periplasm)
   2-Acyl-sn-glycero-3-phosphoglycerol (n-C14:1) [periplasm] -> 2-Acyl-sn-glycero-3-phosphoglycerol (n-C14:1) [cytosol]
   Genes: NAKBLPNE_02276

69. 2-Acyl-sn-glycero-3-phosphoglycerol (n-C16:1) transporter via facilitated diffusion (periplasm)
   2-Acyl-sn-glycero-3-phosphoglycerol (n-C16:1) [periplasm] -> 2-Acyl-sn-glycero-3-phosphoglycerol (n-C16:1) [cytosol]
   Genes: NAKBLPNE_02276

70. 2-Acyl-sn-glycero-3-phosphoglycerol (n-C18:1) transporter via facilitated diffusion (periplasm)
   2-Acyl-sn-glycero-3-phosphoglycerol (n-C18:1) [periplasm] -> 2-Acyl-sn-glycero-3-phosphoglycerol (n-C18:1) [cytosol]
   Genes: NAKBLPNE_02276

71. Phosphatidylglycerol transport via ABC system (n-C16:1, periplasm)
   ATP(4-) [cytosol] + H2O [cytosol] + Phosphatidylglycerol (dihexadec-9-enoyl, n-C16:1) [cytosol] -> ADP(3-) [cytosol] + hydron [cytosol] + Phosphatidylglycerol (dihexadec-9-enoyl, n-C16:1) [periplasm] + phosphate [cytosol]
   Genes: NAKBLPNE_03040

72. Phosphatidylglycerophosphate transport via ABC system (n-C12:0, periplasm)
   ATP(4-) [cytosol] + H2O [cytosol] + Phosphatidylglycerophosphate (didodecanoyl, n-C12:0) [cytosol] -> ADP(3-) [cytosol] + hydron [cytosol] + Phosphatidylglycerophosphate (didodecanoyl, n-C12:0) [periplasm] + phosphate [cytosol]
   Genes: NAKBLPNE_03040

73. Phosphatidylglycerophosphate transport via ABC system (n-C16:1, periplasm)
   ATP(4-) [cytosol] + H2O [cytosol] + Phosphatidylglycerophosphate (dihexadec-9-enoyl, n-C16:1) [cytosol] -> ADP(3-) [cytosol] + hydron [cytosol] + Phosphatidylglycerophosphate (dihexadec-9-enoyl, n-C16:1) [periplasm] + phosphate [cytosol]
   Genes: NAKBLPNE_03040

74. Phosphatidylglycerophosphate transport via ABC system (n-C18:1, periplasm)
   ATP(4-) [cytosol] + H2O [cytosol] + Phosphatidylglycerophosphate (dioctadec-11-enoyl, n-C18:1) [cytosol] -> ADP(3-) [cytosol] + hydron [cytosol] + Phosphatidylglycerophosphate (dioctadec-11-enoyl, n-C18:1) [periplasm] + phosphate [cytosol]
   Genes: NAKBLPNE_03040

75. Phosphatidate transport via ABC system (n-C12:0, periplasm)
   ATP(4-) [cytosol] + H2O [cytosol] + 1,2-didodecanoyl-sn-glycerol 3-phosphate [cytosol] -> ADP(3-) [cytosol] + hydron [cytosol] + 1,2-didodecanoyl-sn-glycerol 3-phosphate [periplasm] + phosphate [cytosol]
   Genes: NAKBLPNE_03040

76. Phosphatidate transport via ABC system (n-C18:1, periplasm)
   ATP(4-) [cytosol] + H2O [cytosol] + 1,2-dioctadec-11-enoyl-sn-glycerol 3-phosphate [cytosol] -> ADP(3-) [cytosol] + hydron [cytosol] + 1,2-dioctadec-11-enoyl-sn-glycerol 3-phosphate [periplasm] + phosphate [cytosol]
   Genes: NAKBLPNE_03040

77. 2-Acyl-sn-glycero-3-phosphoglycerol (n-C14:0) transporter via facilitated diffusion (periplasm)
   2-Acyl-sn-glycero-3-phosphoglycerol (n-C14:0) [periplasm] -> 2-Acyl-sn-glycero-3-phosphoglycerol (n-C14:0) [cytosol]
   Genes: NAKBLPNE_02276

78. 2-Acyl-sn-glycero-3-phosphoglycerol (n-C16:0) transporter via facilitated diffusion (periplasm)
   2-Acyl-sn-glycero-3-phosphoglycerol (n-C16:0) [periplasm] -> 2-Acyl-sn-glycero-3-phosphoglycerol (n-C16:0) [cytosol]
   Genes: NAKBLPNE_02276

79. Phosphatidylglycerol transport via ABC system (n-C16:0, periplasm)
   ATP(4-) [cytosol] + H2O [cytosol] + Phosphatidylglycerol (dihexadecanoyl, n-C16:0) [cytosol] -> ADP(3-) [cytosol] + hydron [cytosol] + Phosphatidylglycerol (dihexadecanoyl, n-C16:0) [periplasm] + phosphate [cytosol]
   Genes: NAKBLPNE_03040

80. Phosphatidylglycerophosphate transport via ABC system (n-C14:0, periplasm)
   ATP(4-) [cytosol] + H2O [cytosol] + Phosphatidylglycerophosphate (ditetradecanoyl, n-C14:0) [cytosol] -> ADP(3-) [cytosol] + hydron [cytosol] + Phosphatidylglycerophosphate (ditetradecanoyl, n-C14:0) [periplasm] + phosphate [cytosol]
   Genes: NAKBLPNE_03040

81. Maltohexaose transport via diffusion (extracellular to periplasm) irreversible
   Maltohexaose [extracellular space] -> Maltohexaose [periplasm]
   Genes: NAKBLPNE_05270

82. Maltohexaose transport via ABC system (periplasm)
   ATP(4-) [cytosol] + H2O [cytosol] + Maltohexaose [periplasm] -> ADP(3-) [cytosol] + hydron [cytosol] + Maltohexaose [cytosol] + phosphate [cytosol]
   Genes: NAKBLPNE_00812 and NAKBLPNE_00814 and NAKBLPNE_00813 and NAKBLPNE_00810

83. 2,3-diaminopropionate transport via diffusion
   2,3-diaminopropionate [extracellular space] <-> 2,3-diaminopropionate [periplasm]
   Genes: NAKBLPNE_00144 or NAKBLPNE_03055 or NAKBLPNE_03635 or NAKBLPNE_02922

84. Murein polymerizing transglycosylase
   2 undecaprenyldiphospho-N-acetyl-(N-acetylglucosaminyl)muramoyl-L-alanyl-D-gamma-glutamyl-meso-2,6-diaminopimeloyl-D-alanyl-D-alanine(4-) [cytosol] -> 2 hydron [cytosol] + Two linked disacharide pentapeptide murein units (uncrosslinked, middle of chain) [periplasm] + 2 ditrans,polycis-undecaprenyl diphosphate(3-) [cytosol]
   Genes: (NAKBLPNE_03180 and NAKBLPNE_00300 and NAKBLPNE_01825) or (NAKBLPNE_01647 and NAKBLPNE_03180 and NAKBLPNE_00300) or (NAKBLPNE_02602 and NAKBLPNE_03180 and NAKBLPNE_00300) or (NAKBLPNE_00236 and NAKBLPNE_03180 and NAKBLPNE_00300)

85. Murein polymerizing transglycosylase 2 (three linked units)
   Two linked disacharide pentapeptide murein units (uncrosslinked, middle of chain) [periplasm] + undecaprenyldiphospho-N-acetyl-(N-acetylglucosaminyl)muramoyl-L-alanyl-D-gamma-glutamyl-meso-2,6-diaminopimeloyl-D-alanyl-D-alanine(4-) [cytosol] -> hydron [cytosol] + Three linked disacharide pentapeptide murein units (uncrosslinked, middle of chain) [periplasm] + ditrans,polycis-undecaprenyl diphosphate(3-) [cytosol]
   Genes: (NAKBLPNE_00236 and NAKBLPNE_03180 and NAKBLPNE_00300) or (NAKBLPNE_03180 and NAKBLPNE_00300 and NAKBLPNE_01825) or (NAKBLPNE_01647 and NAKBLPNE_03180 and NAKBLPNE_00300) or (NAKBLPNE_02602 and NAKBLPNE_03180 and NAKBLPNE_00300)

86. glucose transport via diffusion (extracellular to periplasm)
   D-glucopyranose [extracellular space] <-> D-glucopyranose [periplasm]
   Genes: NAKBLPNE_00144 or NAKBLPNE_03055 or NAKBLPNE_03635 or NAKBLPNE_02922

87. Core oligosaccharide lipid A transport via ABC system (periplasm)
   ATP(4-) [cytosol] + Core oligosaccharide lipid A [cytosol] + H2O [cytosol] -> ADP(3-) [cytosol] + Core oligosaccharide lipid A [periplasm] + hydron [cytosol] + phosphate [cytosol]
   Genes: NAKBLPNE_03040

88. Core oligosaccharide lipid A transport via ABC system (periplasm to extracellular)
   ATP(4-) [cytosol] + Core oligosaccharide lipid A [periplasm] + H2O [cytosol] -> ADP(3-) [cytosol] + Core oligosaccharide lipid A [extracellular space] + hydron [cytosol] + phosphate [cytosol]
   Genes: NAKBLPNE_04993 and NAKBLPNE_01833 and NAKBLPNE_00552 and NAKBLPNE_01832 and NAKBLPNE_01834 and NAKBLPNE_00334 and NAKBLPNE_00553

89. Phosphatidylethanolamine transport via ABC system (n-C14:1, periplasm)
   ATP(4-) [cytosol] + H2O [cytosol] + Phosphatidylethanolamine (ditetradec-7-enoyl, n-C14:1) [cytosol] -> ADP(3-) [cytosol] + hydron [cytosol] + Phosphatidylethanolamine (ditetradec-7-enoyl, n-C14:1) [periplasm] + phosphate [cytosol]
   Genes: NAKBLPNE_03040

90. Phosphatidylethanolamine transport via ABC system (n-C16:1, periplasm)
   ATP(4-) [cytosol] + H2O [cytosol] + Phosphatidylethanolamine (dihexadec-9enoyl, n-C16:1) [cytosol] -> ADP(3-) [cytosol] + hydron [cytosol] + Phosphatidylethanolamine (dihexadec-9enoyl, n-C16:1) [periplasm] + phosphate [cytosol]
   Genes: NAKBLPNE_03040

91. Phosphatidylglycerol transport via ABC system (n-C14:0, periplasm)
   ATP(4-) [cytosol] + H2O [cytosol] + Phosphatidylglycerol (ditetradecanoyl, n-C14:0) [cytosol] -> ADP(3-) [cytosol] + hydron [cytosol] + Phosphatidylglycerol (ditetradecanoyl, n-C14:0) [periplasm] + phosphate [cytosol]
   Genes: NAKBLPNE_03040

92. Phosphatidylglycerol transport via ABC system (n-C14:1, periplasm)
   ATP(4-) [cytosol] + H2O [cytosol] + Phosphatidylglycerol (ditetradec-7-enoyl, n-C14:1) [cytosol] -> ADP(3-) [cytosol] + hydron [cytosol] + Phosphatidylglycerol (ditetradec-7-enoyl, n-C14:1) [periplasm] + phosphate [cytosol]
   Genes: NAKBLPNE_03040

93. Phosphatidylglycerol transport via ABC system (n-C18:0, periplasm)
   ATP(4-) [cytosol] + H2O [cytosol] + Phosphatidylglycerol (dioctadecanoyl, n-C18:0) [cytosol] -> ADP(3-) [cytosol] + hydron [cytosol] + Phosphatidylglycerol (dioctadecanoyl, n-C18:0) [periplasm] + phosphate [cytosol]
   Genes: NAKBLPNE_03040

94. Phosphatidylglycerol transport via ABC system (n-C18:1, periplasm)
   ATP(4-) [cytosol] + H2O [cytosol] + Phosphatidylglycerol (dioctadec-11-enoyl, n-C18:1) [cytosol] -> ADP(3-) [cytosol] + hydron [cytosol] + Phosphatidylglycerol (dioctadec-11-enoyl, n-C18:1) [periplasm] + phosphate [cytosol]
   Genes: NAKBLPNE_03040

95. Phosphatidylglycerophosphate transport via ABC system (n-C14:1, periplasm)
   ATP(4-) [cytosol] + H2O [cytosol] + Phosphatidylglycerophosphate (ditetradec-7-enoyl, n-C14:1) [cytosol] -> ADP(3-) [cytosol] + hydron [cytosol] + Phosphatidylglycerophosphate (ditetradec-7-enoyl, n-C14:1) [periplasm] + phosphate [cytosol]
   Genes: NAKBLPNE_03040

96. Phosphatidylglycerophosphate transport via ABC system (n-C16:0, periplasm)
   ATP(4-) [cytosol] + H2O [cytosol] + Phosphatidylglycerophosphate (dihexadecanoyl, n-C16:0) [cytosol] -> ADP(3-) [cytosol] + hydron [cytosol] + Phosphatidylglycerophosphate (dihexadecanoyl, n-C16:0) [periplasm] + phosphate [cytosol]
   Genes: NAKBLPNE_03040

97. Phosphatidylglycerophosphate transport via ABC system (n-C18:0, periplasm)
   ATP(4-) [cytosol] + H2O [cytosol] + Phosphatidylglycerophosphate (dioctadecanoyl, n-C18:0) [cytosol] -> ADP(3-) [cytosol] + hydron [cytosol] + Phosphatidylglycerophosphate (dioctadecanoyl, n-C18:0) [periplasm] + phosphate [cytosol]
   Genes: NAKBLPNE_03040

98. Phosphatidylglycerol transport via ABC system (n-C12:0, periplasm)
   ATP(4-) [cytosol] + H2O [cytosol] + Phosphatidylglycerol (didodecanoyl, n-C12:0) [cytosol] -> ADP(3-) [cytosol] + hydron [cytosol] + Phosphatidylglycerol (didodecanoyl, n-C12:0) [periplasm] + phosphate [cytosol]
   Genes: NAKBLPNE_03040

99. Phosphatidylethanolamine transport via ABC system (n-C14:0, periplasm)
   ATP(4-) [cytosol] + H2O [cytosol] + Phosphatidylethanolamine (ditetradecanoyl, n-C14:0) [cytosol] -> ADP(3-) [cytosol] + hydron [cytosol] + Phosphatidylethanolamine (ditetradecanoyl, n-C14:0) [periplasm] + phosphate [cytosol]
   Genes: NAKBLPNE_03040

100. 2-Acyl-sn-glycero-3-phosphoethanolamine (n-C14:1) transporter via facilitated diffusion (periplasm)
   2-Acyl-sn-glycero-3-phosphoethanolamine (n-C14:1) [periplasm] -> 2-Acyl-sn-glycero-3-phosphoethanolamine (n-C14:1) [cytosol]
   Genes: NAKBLPNE_02276

101. 2-Acyl-sn-glycero-3-phosphoethanolamine (n-C16:1) transporter via facilitated diffusion (periplasm)
   2-Acyl-sn-glycero-3-phosphoethanolamine (n-C16:1) [periplasm] -> 2-Acyl-sn-glycero-3-phosphoethanolamine (n-C16:1) [cytosol]
   Genes: NAKBLPNE_02276

102. 2-Acyl-sn-glycero-3-phosphatidate (n-C16:1) transporter via facilitated diffusion (periplasm)
   2-hexadec-9-enoyl-sn-glycerol 3-phosphate [periplasm] -> 2-hexadec-9-enoyl-sn-glycerol 3-phosphate [cytosol]
   Genes: NAKBLPNE_02276

103. 2-Acyl-sn-glycero-3-phosphatidate (n-C18:1) transporter via facilitated diffusion (periplasm)
   2-octadec-11-enoyl-sn-glycerol 3-phosphate [periplasm] -> 2-octadec-11-enoyl-sn-glycerol 3-phosphate [cytosol]
   Genes: NAKBLPNE_02276

104. 2-Acyl-sn-glycero-3-phosphoglycerol (n-C12:0) transporter via facilitated diffusion (periplasm)
   2-Acyl-sn-glycero-3-phosphoglycerol (n-C12:0) [periplasm] -> 2-Acyl-sn-glycero-3-phosphoglycerol (n-C12:0) [cytosol]
   Genes: NAKBLPNE_02276

105. Phosphatidate transport via ABC system (n-C14:1, periplasm)
   ATP(4-) [cytosol] + H2O [cytosol] + 1,2-ditetradec-7-enoyl-sn-glycerol 3-phosphate [cytosol] -> ADP(3-) [cytosol] + hydron [cytosol] + 1,2-ditetradec-7-enoyl-sn-glycerol 3-phosphate [periplasm] + phosphate [cytosol]
   Genes: NAKBLPNE_03040

106. Phosphatidate transport via ABC system (n-C16:1, periplasm)
   ATP(4-) [cytosol] + H2O [cytosol] + 1,2-dihexadec-9-enoyl-sn-glycerol 3-phosphate [cytosol] -> ADP(3-) [cytosol] + hydron [cytosol] + 1,2-dihexadec-9-enoyl-sn-glycerol 3-phosphate [periplasm] + phosphate [cytosol]
   Genes: NAKBLPNE_03040

107. Phosphatidate transport via ABC system (n-C18:0, periplasm)
   ATP(4-) [cytosol] + H2O [cytosol] + 1,2-dioctadecanoyl-sn-glycerol 3-phosphate [cytosol] -> ADP(3-) [cytosol] + hydron [cytosol] + 1,2-dioctadecanoyl-sn-glycerol 3-phosphate [periplasm] + phosphate [cytosol]
   Genes: NAKBLPNE_03040

108. Phosphatidylethanolamine transport via ABC system (n-C12:0, periplasm)
   ATP(4-) [cytosol] + H2O [cytosol] + Phosphatidylethanolamine (didodecanoyl, n-C12:0) [cytosol] -> ADP(3-) [cytosol] + hydron [cytosol] + Phosphatidylethanolamine (didodecanoyl, n-C12:0) [periplasm] + phosphate [cytosol]
   Genes: NAKBLPNE_03040

109. DsbA protein reoxidation reaction (aerobic)
   Periplasmic protein disulfide isomerase I (reduced) [periplasm] + ubiquinone-8 [cytosol] -> Periplasmic protein disulfide isomerase I (oxidized) [periplasm] + ubiquinol-8 [cytosol]
   Genes: NAKBLPNE_03386 and NAKBLPNE_01059

110. Thiol:disulfide reductase (DsbC)
   Protein disulfide isomerase II (oxidized) [periplasm] + Fused thiol:disulfide interchange protein (reduced) [cytosol] -> Protein disulfide isomerase II (reduced) [periplasm] + Fused thiol:disulfide interchange protein (oxidized) [cytosol]
   Genes: NAKBLPNE_02225 and NAKBLPNE_00682

111. 2-Acyl-sn-glycero-3-phosphoethanolamine (n-C18:1) transporter via facilitated diffusion (periplasm)
   2-Acyl-sn-glycero-3-phosphoethanolamine (n-C18:1) [periplasm] -> 2-Acyl-sn-glycero-3-phosphoethanolamine (n-C18:1) [cytosol]
   Genes: NAKBLPNE_02276

112. 2-Acyl-sn-glycero-3-phosphatidate (n-C14:0) transporter via facilitated diffusion (periplasm)
   2-tetradecanoyl-sn-glycerol 3-phosphate [periplasm] -> 2-tetradecanoyl-sn-glycerol 3-phosphate [cytosol]
   Genes: NAKBLPNE_02276

113. 2-Acyl-sn-glycero-3-phosphatidate (n-C16:0) transporter via facilitated diffusion (periplasm)
   2-hexadecanoyl-sn-glycerol 3-phosphate [periplasm] -> 2-hexadecanoyl-sn-glycerol 3-phosphate [cytosol]
   Genes: NAKBLPNE_02276

114. 2-Acyl-sn-glycero-3-phosphatidate (n-C18:0) transporter via facilitated diffusion (periplasm)
   2-octadecanoyl-sn-glycerol 3-phosphate [periplasm] -> 2-octadecanoyl-sn-glycerol 3-phosphate [cytosol]
   Genes: NAKBLPNE_02276

115. 2-Acyl-sn-glycero-3-phosphatidate (n-C14:1) transporter via facilitated diffusion (periplasm)
   2-tetradec-7-enoyl-sn-glycerol 3-phosphate [periplasm] -> 2-tetradec-7-enoyl-sn-glycerol 3-phosphate [cytosol]
   Genes: NAKBLPNE_02276

116. Phosphatidylethanolamine transport via ABC system (n-C18:1, periplasm)
   ATP(4-) [cytosol] + H2O [cytosol] + Phosphatidylethanolamine (dioctadec-11-enoyl, n-C18:1) [cytosol] -> ADP(3-) [cytosol] + hydron [cytosol] + Phosphatidylethanolamine (dioctadec-11-enoyl, n-C18:1) [periplasm] + phosphate [cytosol]
   Genes: NAKBLPNE_03040

117. Thiol:disulfide reductase (DsbG)
   Fused thiol:disulfide interchange protein (reduced) [cytosol] + Periplasmic disulfide isomerase/thiol-disulphide oxidase (oxidized) [periplasm] -> Fused thiol:disulfide interchange protein (oxidized) [cytosol] + Periplasmic disulfide isomerase/thiol-disulphide oxidase (reduced) [periplasm]
   Genes: NAKBLPNE_05028 and NAKBLPNE_00682

118. Arabinose modified core oligosaccharide lipid A transport via ABC system (periplasm to extracellular)
   4-Amino-4-deoxy-L-arabinose modified core oligosaccharide lipid A [periplasm] + ATP(4-) [cytosol] + H2O [cytosol] -> 4-Amino-4-deoxy-L-arabinose modified core oligosaccharide lipid A [extracellular space] + ADP(3-) [cytosol] + hydron [cytosol] + phosphate [cytosol]
   Genes: NAKBLPNE_00552 and NAKBLPNE_00553 and NAKBLPNE_01834 and NAKBLPNE_01832 and NAKBLPNE_01833 and NAKBLPNE_00334 and NAKBLPNE_04993

119. Enterobacterial common antigen (x4) core oligosaccharide lipid A transport via ABC system (periplasm to extracellular)
   ATP(4-) [cytosol] + (enterobacterial common antigen)x4 core oligosaccharide lipid A [periplasm] + H2O [cytosol] -> ADP(3-) [cytosol] + (enterobacterial common antigen)x4 core oligosaccharide lipid A [extracellular space] + hydron [cytosol] + phosphate [cytosol]
   Genes: NAKBLPNE_00552 and NAKBLPNE_00553 and NAKBLPNE_01834 and NAKBLPNE_01832 and NAKBLPNE_01833 and NAKBLPNE_00334 and NAKBLPNE_04993

120. Core oligosaccharide lipid A diphosphate transport via ABC system (periplasm to extracellular)
   ATP(4-) [cytosol] + Core oligosaccharide lipid A diphosphate [periplasm] + H2O [cytosol] -> ADP(3-) [cytosol] + Core oligosaccharide lipid A diphosphate [extracellular space] + hydron [cytosol] + phosphate [cytosol]
   Genes: NAKBLPNE_00552 and NAKBLPNE_00553 and NAKBLPNE_01834 and NAKBLPNE_01832 and NAKBLPNE_01833 and NAKBLPNE_00334 and NAKBLPNE_04993

121. 23dhbsz3 Fe III transport via ABC system periplasm
   ATP(4-) [cytosol] + 2-3-dihydroxybenzoylserine trimer-Fe-III [periplasm] + H2O [cytosol] -> ADP(3-) [cytosol] + 2-3-dihydroxybenzoylserine trimer-Fe-III [cytosol] + hydron [cytosol] + phosphate [cytosol]
   Genes: NAKBLPNE_05045 and NAKBLPNE_05044 and NAKBLPNE_05043 and NAKBLPNE_05041

122. FAD transporter, periplasm
   FAD [cytosol] -> FAD [periplasm]
   Genes: NAKBLPNE_04509

123. Transport of poly-?-1,6-N-acetyl-D-glucosamine (poly-?-1,6-N-acetyl-D-glucosamine synthase)
   Poly-?-1,6-N-acetyl-D-glucosamine [cytosol] -> Poly-?-1,6-N-acetyl-D-glucosamine [periplasm]
   Genes: NAKBLPNE_03138 and NAKBLPNE_03139

124. FAD transport, outer membrane
   FAD [periplasm] <-> FAD [extracellular space]
   Genes: NAKBLPNE_00144 or NAKBLPNE_02922 or NAKBLPNE_03635 or NAKBLPNE_03055

125. 1-O-methyl-Beta-D-glucuronate via diffusion (extracellular)
   1-O-methyl-Beta-D-glucuronate [extracellular space] <-> 1-O-methyl-Beta-D-glucuronate [periplasm]
   Genes: NAKBLPNE_03635 or NAKBLPNE_00144 or NAKBLPNE_02922 or NAKBLPNE_03055

126. FMN transporter, periplasm
   FMN [cytosol] -> FMN [periplasm]
   Genes: NAKBLPNE_04509

127. FMN transport, outer membrane
   FMN [periplasm] <-> FMN [extracellular space]
   Genes: NAKBLPNE_03055 or NAKBLPNE_00144 or NAKBLPNE_02922 or NAKBLPNE_03635

128. manganese transport in via permease (no H+)
   manganese(2+) [cytosol] -> manganese(2+) [periplasm]
   Genes: NAKBLPNE_04164

129. O16 antigen (x4) core oligosaccharide lipid A transport via ABC system (periplasm to extracellular)
   ATP(4-) [cytosol] + H2O [cytosol] + (O16 antigen)x4 core oligosaccharide lipid A [periplasm] -> ADP(3-) [cytosol] + hydron [cytosol] + (O16 antigen)x4 core oligosaccharide lipid A [extracellular space] + phosphate [cytosol]
   Genes: NAKBLPNE_00552 and NAKBLPNE_00553 and NAKBLPNE_01834 and NAKBLPNE_01832 and NAKBLPNE_01833 and NAKBLPNE_00334 and NAKBLPNE_04993

130. Phosphoethanolamine lipid A transport via ABC system (periplasm to extracellular)
   ATP(4-) [cytosol] + Phosphoethanolamine KDO(2)-lipid (A) [periplasm] + H2O [cytosol] -> ADP(3-) [cytosol] + Phosphoethanolamine KDO(2)-lipid (A) [extracellular space] + hydron [cytosol] + phosphate [cytosol]
   Genes: NAKBLPNE_00552 and NAKBLPNE_00553 and NAKBLPNE_01834 and NAKBLPNE_01832 and NAKBLPNE_01833 and NAKBLPNE_00334 and NAKBLPNE_04993

131. O16 antigen (flippase, cytoplasm to periplasm)
   O16 antigen undecaprenyl diphosphate [cytosol] -> O16 antigen undecaprenyl diphosphate [periplasm]
   Genes: GAP

132. Phosphoethanolamine lipid IVa transport via vector periplasm to extracellular
   1' Phosphoethanolamin lipidIVa [periplasm] -> Periplasmic lipid A binding protein [periplasm] + 1' Phosphoethanolamin lipidIVa [extracellular space]
   Genes: NAKBLPNE_03740

Genes: NAKBLPNE_00144, NAKBLPNE_03055, NAKBLPNE_03635, NAKBLPNE_02922, NAKBLPNE_02702, NAKBLPNE_02703, NAKBLPNE_02701, NAKBLPNE_00971, NAKBLPNE_02700, NAKBLPNE_02933, NAKBLPNE_02936, NAKBLPNE_02934, NAKBLPNE_02932, NAKBLPNE_02935, NAKBLPNE_03786, NAKBLPNE_03787, NAKBLPNE_03785, NAKBLPNE_03784, NAKBLPNE_03436, NAKBLPNE_03439, NAKBLPNE_03438, NAKBLPNE_03437, NAKBLPNE_02722, NAKBLPNE_00233, NAKBLPNE_00232, NAKBLPNE_00234, NAKBLPNE_05044, NAKBLPNE_05041, NAKBLPNE_05043, NAKBLPNE_05045, NAKBLPNE_00623, NAKBLPNE_00625, NAKBLPNE_02710, NAKBLPNE_02709, NAKBLPNE_00624, NAKBLPNE_00524, NAKBLPNE_00525, NAKBLPNE_00526, NAKBLPNE_00527, NAKBLPNE_03215, NAKBLPNE_03463, NAKBLPNE_02024, NAKBLPNE_02023, NAKBLPNE_00528, NAKBLPNE_05050, NAKBLPNE_05270, NAKBLPNE_03040, NAKBLPNE_00776, NAKBLPNE_00775, NAKBLPNE_00774, NAKBLPNE_00773, NAKBLPNE_03456, NAKBLPNE_03458, NAKBLPNE_03455, NAKBLPNE_03617, NAKBLPNE_03457, NAKBLPNE_02959, NAKBLPNE_02956, NAKBLPNE_02958, NAKBLPNE_02957, NAKBLPNE_03454, NAKBLPNE_05237, NAKBLPNE_00812, NAKBLPNE_00814, NAKBLPNE_00813, NAKBLPNE_00810, NAKBLPNE_00184, NAKBLPNE_00183, NAKBLPNE_00185, NAKBLPNE_00235, NAKBLPNE_02708, NAKBLPNE_02696, NAKBLPNE_02869, NAKBLPNE_02870, NAKBLPNE_02276, NAKBLPNE_04824, NAKBLPNE_02983, NAKBLPNE_03180, NAKBLPNE_00300, NAKBLPNE_01825, NAKBLPNE_01647, NAKBLPNE_02602, NAKBLPNE_00236, NAKBLPNE_03386, NAKBLPNE_01059, NAKBLPNE_02225, NAKBLPNE_00682, NAKBLPNE_05028, NAKBLPNE_00552, NAKBLPNE_00553, NAKBLPNE_01834, NAKBLPNE_01832, NAKBLPNE_01833, NAKBLPNE_00334, NAKBLPNE_04993, NAKBLPNE_05208, NAKBLPNE_01994, NAKBLPNE_05209, NAKBLPNE_02663, NAKBLPNE_04509, NAKBLPNE_03138, NAKBLPNE_03139, NAKBLPNE_01872, NAKBLPNE_03951, NAKBLPNE_04164, GAP, NAKBLPNE_03740

Subsystem: Transport